# Metabolic pathways - Falco rusticolus (gyrfalcon) (part 5 of 8)
KEGG pathway frs01100
Organism: Falco rusticolus (gyrfalcon) (Eukaryotes > Animals > Birds > Falconiformes)
Projected from a reference pathway through KEGG orthologs, so not all of it need apply to this organism.
Only part of this genome's gene assignments is listed here.

## Further reactions
- Decanoyl-[acp] <=> Decanoic acid. Decanoyl-[acp] + H2O <=> Acyl-carrier protein + Decanoic acid (R08158, EC 3.1.2.21). Catalysed by medium-chain acyl-[acyl-carrier-protein] hydrolase: OLAH.
- Tetradecanoyl-[acp] <=> Tetradecanoic acid. Tetradecanoyl-[acp] + H2O <=> Acyl-carrier protein + Tetradecanoic acid (R08159, EC 3.1.2.14). Catalysed by fatty acid synthase, animal type: FASN.
- Hexadecanoyl-[acp] <=> Hexadecanoic acid. Hexadecanoyl-[acp] + H2O <=> Acyl-carrier protein + Hexadecanoic acid (R01706, EC 2.3.1.85). Catalysed by fatty acid synthase, animal type: FASN.
- Hexadecanoic acid <=> Palmitoyl-CoA. Palmitoyl-CoA + H2O <=> CoA + Hexadecanoic acid (R01274, EC 3.1.2.2, 3.1.2.22). Catalysed by palmitoyl-protein thioesterase: PPT1 (119144612); acyl-coenzyme A thioesterase 7: ACOT7 (119145275).
- Links Retinyl palmitate and Hexadecanoic acid + Retinol. Retinyl palmitate + H2O <=> Retinol + Hexadecanoic acid (R02368, EC 3.1.1.-). Catalysed by patatin-like phospholipase domain-containing protein 4: PNPLA4 (119143339).
- Retinol <=> Retinal. Retinol + NAD+ <=> Retinal + NADH + H+ (R02124, EC 1.1.1.1, 1.1.1.105). Catalysed by S-(hydroxymethyl)glutathione dehydrogenase / alcohol dehydrogenase: 119144446; dehydrogenase/reductase SDR family member 7C: DHRS7C (119157748).
- Retinal <=> beta-Carotene. beta-Carotene + Oxygen <=> 2 Retinal (R00032, EC 1.13.11.63). Catalysed by beta-carotene 15,15'-dioxygenase: BCO1 (119157814).
- Retinal <=> Retinoate. Retinal + NAD+ + H2O <=> Retinoate + NADH + H+ (R02123, EC 1.2.1.36). Catalysed by retinal dehydrogenase: ALDH1A1 (119141472), ALDH1A2 (119150746), ALDH1A3 (119151547).
- Retinoate <=> all-trans-4-Hydroxyretinoic acid. Retinoate + [Reduced NADPH---hemoprotein reductase] + Oxygen <=> all-trans-4-Hydroxyretinoic acid + [Oxidized NADPH---hemoprotein reductase] + H2O (R08392, EC 1.14.14.1, 1.14.14.-). Catalysed by cytochrome P450 family 2 subfamily C: 119153455; cytochrome P450 family 3 subfamily A: 119146476; cytochrome P450 family 26 subfamily A: 119153551; cytochrome P450 family 26 subfamily B: 119148319; cytochrome P450 family 26 subfamily C: 119153662.
- Retinal <=> Retinoate. Retinal + Oxygen + H2O <=> Retinoate + Hydrogen peroxide (R02125, EC 1.2.3.1). Catalysed by aldehyde oxidase: AOX1 (119152784).
- Links Retinyl ester and 11-cis-Retinol. Retinyl ester + H2O <=> 11-cis-Retinol + Fatty acid (R08388, EC 3.1.1.64). Catalysed by retinoid isomerohydrolase / lutein isomerase: RPE65 (119155367).
- Retinol <=> Retinal. Retinol + NADP+ <=> Retinal + NADPH + H+ (R08379, EC 1.1.1.-). Catalysed by retinol dehydrogenase 8: 119155488, RDH8 (119158745); retinol dehydrogenase 10: RDH10 (119144007).
- CoA <=> Acyl-carrier protein. CoA + Apo-[acyl-carrier protein] <=> Adenosine 3',5'-bisphosphate + Acyl-carrier protein (R01625, EC 2.7.8.-). Catalysed by 4'-phosphopantetheinyl transferase: AASDHPPT (119143146).
- Pantetheine 4'-phosphate <=> Dephospho-CoA. Dephospho-CoA + H2O <=> Pantetheine 4'-phosphate + AMP (R03036, EC 3.6.1.9). Catalysed by ectonucleotide pyrophosphatase/phosphodiesterase family member 1/3: ENPP1 (119149703), ENPP3 (119149704).
- Acetyl-CoA <=> Malonyl-CoA. Malonyl-CoA <=> Acetyl-CoA + CO2 (R00233, EC 4.1.1.9). Catalysed by malonyl-CoA decarboxylase: MLYCD (119157653).
- Malonyl-CoA <=> Very-long-chain 3-oxoacyl-CoA. Very-long-chain acyl-CoA + Malonyl-CoA <=> Very-long-chain 3-oxoacyl-CoA + CO2 + CoA (R10825, EC 2.3.1.199). Catalysed by elongation of very long chain fatty acids protein 5: ELOVL5 (119150109); elongation of very long chain fatty acids protein 4: 119148869, ELOVL4 (119150192); elongation of very long chain fatty acids protein 7: ELOVL7 (119141336).
- Acetoacetyl-CoA <=> Acetoacetate. Succinyl-CoA + Acetoacetate <=> Succinate + Acetoacetyl-CoA (R00410, EC 2.8.3.5). Catalysed by 3-oxoacid CoA-transferase: OXCT1 (119141415).
- Acetoacetyl-CoA <=> Acetoacetate. ATP + Acetoacetate + CoA <=> AMP + Diphosphate + Acetoacetyl-CoA (R01357, EC 6.2.1.16). Catalysed by acetoacetyl-CoA synthetase: AACS (119142418).
- Cholesterol <=> Cholesterol sulfate. Cholesterol + Sulfate <=> Cholesterol sulfate + H2O (R08941, EC 3.1.6.2). Catalysed by steryl-sulfatase: STS (119143348).
- 3alpha,7alpha-Dihydroxy-5beta-cholestane <=> 3alpha,7alpha,12alpha-Trihydroxy-5beta-cholestane. 3alpha,7alpha-Dihydroxy-5beta-cholestane + [Reduced NADPH---hemoprotein reductase] + Oxygen <=> 3alpha,7alpha,12alpha-Trihydroxy-5beta-cholestane + [Oxidized NADPH---hemoprotein reductase] + H2O (R07204, EC 1.14.14.139). Catalysed by sterol 12-alpha-hydroxylase: 119147281.
- Episterol <=> 5,7,24(28)-Ergostatrienol. Episterol + 2 Ferrocytochrome b5 + Oxygen + 2 H+ <=> 5,7,24(28)-Ergostatrienol + 2 Ferricytochrome b5 + 2 H2O (R07505). Catalysed by Delta7-sterol 5-desaturase: SC5D.
- 24-Methylenecholesterol <=> 24-epi-Campesterol. 24-Methylenecholesterol + NADPH + H+ <=> 24-epi-Campesterol + NADP+ (R11096, EC 1.3.1.-). Catalysed by Delta24-sterol reductase: DHCR24.
- Carnosine <=> beta-Alanyl-N(pi)-methyl-L-histidine. S-Adenosyl-L-methionine + Carnosine <=> S-Adenosyl-L-homocysteine + beta-Alanyl-N(pi)-methyl-L-histidine (R02144, EC 2.1.1.22). Catalysed by carnosine N-methyltransferase: CARNMT1 (119141142).
- beta-Alanine <=> Carnosine. Carnosine + H2O <=> beta-Alanine + L-Histidine (R01166, EC 3.4.13.18, 3.4.13.20). Catalysed by beta-Ala-His dipeptidase: CNDP1 (119144831); cytosolic nonspecific dipeptidase: CNDP2 (119144724).
- beta-Alanine + N(pi)-Methyl-L-histidine <=> beta-Alanyl-N(pi)-methyl-L-histidine. beta-Alanyl-N(pi)-methyl-L-histidine + H2O <=> beta-Alanine + N(pi)-Methyl-L-histidine (R03288, EC 3.4.13.20). Catalysed by beta-Ala-His dipeptidase: CNDP1.
- Propanoyl-CoA <=> (S)-Methylmalonyl-CoA. (S)-Methylmalonyl-CoA <=> Propanoyl-CoA + CO2 (R00923, EC 4.1.1.-). Catalysed by ethylmalonyl-CoA/methylmalonyl-CoA decarboxylase: ECHDC1 (119149668).
- Propanoyl-CoA <=> 2-Methylacetoacetyl-CoA. Propanoyl-CoA + Acetyl-CoA <=> CoA + 2-Methylacetoacetyl-CoA (R00927, EC 2.3.1.16). Catalysed by acetyl-CoA acyltransferase 2: ACAA2; acetyl-CoA acyltransferase: HADHB; acetyl-CoA acyltransferase 1: ACAA1.
- Propanoyl-CoA <=> Enzyme N6-(S-propyldihydrolipoyl)lysine. Propanoyl-CoA + Enzyme N6-(dihydrolipoyl)lysine <=> CoA + Enzyme N6-(S-propyldihydrolipoyl)lysine (R10998, EC 2.3.1.168). Catalysed by 2-oxoisovalerate dehydrogenase E2 component (dihydrolipoyl transacylase): DBT.
- L-Glutamate <=> L-Glutamine. L-Glutamine + H2O <=> L-Glutamate + Ammonia (R00256, EC 3.5.1.2, 6.3.5.5). Catalysed by glutaminase: GLS (119152597); carbamoyl-phosphate synthase / aspartate carbamoyltransferase / dihydroorotase: CAD.
- 2-Oxoglutaramate <=> 2-Oxoglutarate. 2-Oxoglutaramate + H2O <=> 2-Oxoglutarate + Ammonia (R00269, EC 3.5.1.3). Catalysed by omega-amidase: NIT2 (119143749).
- 2-Oxoglutarate <=> L-Glutamate. L-Glutamate + NAD+ + H2O <=> 2-Oxoglutarate + Ammonia + NADH + H+ (R00243, EC 1.4.1.3). Catalysed by glutamate dehydrogenase (NAD(P)+): GLUD1.
- Glycine + 2-Oxoglutarate <=> Glyoxylate + L-Glutamate. Glycine + H2O + Oxygen <=> Glyoxylate + Ammonia + Hydrogen peroxide (R00366, EC 1.4.3.3). Catalysed by D-amino-acid oxidase: DAO (119142549).
- Glyoxylate <=> Glycolate. Glycolate + NADP+ <=> Glyoxylate + NADPH + H+ (R00465, EC 1.1.1.79). Catalysed by glyoxylate/hydroxypyruvate reductase: GRHPR.
- Glyoxylate <=> (4R)-4-Hydroxy-2-oxoglutarate. (4R)-4-Hydroxy-2-oxoglutarate <=> Pyruvate + Glyoxylate (R00471, EC 4.1.3.16). Catalysed by 4-hydroxy-2-oxoglutarate aldolase: HOGA1 (119153409).
- (4R)-4-Hydroxy-2-oxoglutarate <=> L-erythro-4-Hydroxyglutamate. L-erythro-4-Hydroxyglutamate + 2-Oxoglutarate <=> (4R)-4-Hydroxy-2-oxoglutarate + L-Glutamate (R05052, EC 2.6.1.1). Catalysed by aspartate aminotransferase, mitochondrial: GOT2.
- L-Serine + Glyoxylate <=> Glycine + Hydroxypyruvate. L-Serine + Pyruvate <=> Hydroxypyruvate + L-Alanine (R00585, EC 2.6.1.51). Catalysed by alanine-glyoxylate transaminase / serine-glyoxylate transaminase / serine-pyruvate transaminase: AGXT.
- Pyridoxine <=> Pyridoxine phosphate. ATP + Pyridoxine <=> ADP + Pyridoxine phosphate (R01909, EC 2.7.1.35). Catalysed by pyridoxine kinase: PDXK (119143004).
- Pyridoxine <=> Pyridoxine phosphate. Pyridoxine + Orthophosphate <=> Pyridoxine phosphate + H2O (R01911, EC 3.1.3.74). Catalysed by pyridoxal phosphatase: PDXP (119149366); pyridoxal phosphate phosphatase PHOSPHO2: PHOSPHO2 (119152285).
- Hydroxypyruvate <=> 2-Hydroxy-3-oxopropanoate (R01394, EC 5.3.1.22). Catalysed by hydroxypyruvate isomerase: HYI (119155228).
- Glycine <=> L-2-Amino-3-oxobutanoic acid. Acetyl-CoA + Glycine <=> CoA + L-2-Amino-3-oxobutanoic acid (R00371, EC 2.3.1.29). Catalysed by glycine C-acetyltransferase: GCAT (119149044).
- L-Threonine <=> L-2-Amino-3-oxobutanoic acid. L-Threonine + NAD+ <=> L-2-Amino-3-oxobutanoic acid + NADH + H+ (R01465, EC 1.1.1.103). Catalysed by threonine 3-dehydrogenase: 119149813.
- Acetate <=> Acetyl-CoA. Acetyl-CoA + H2O <=> CoA + Acetate (R00227, EC 3.1.2.1). Catalysed by acetyl-CoA hydrolase: ACOT12 (119141819).
- Acetate <=> Acetyl adenylate. ATP + Acetate <=> Diphosphate + Acetyl adenylate (R00316, EC 6.2.1.1). Catalysed by acetyl-CoA synthetase: ACSS2, ACSS1.
- Acetyl adenylate <=> Acetyl-CoA. Acetyl adenylate + CoA <=> AMP + Acetyl-CoA (R00236, EC 6.2.1.1). Catalysed by acetyl-CoA synthetase: ACSS2, ACSS1.
- Acetaldehyde <=> Acetate. Acetaldehyde + NAD+ + H2O <=> Acetate + NADH + H+ (R00710, EC 1.2.1.3). Catalysed by aldehyde dehydrogenase family 9 member A1: ALDH9A1; aldehyde dehydrogenase family 7 member A1: ALDH7A1.
- Acetyl phosphate <=> Acetate. Acetyl phosphate + H2O <=> Acetate + Orthophosphate (R00317, EC 3.6.1.7). Catalysed by acylphosphatase: ACYP1 (119151671).
- Pyruvate <=> Acetyl-CoA. Pyruvate + CoA + NAD+ <=> Acetyl-CoA + CO2 + NADH + H+ (R00209, EC 1.2.1.104). Catalysed by pyruvate dehydrogenase E1 component subunit beta: PDHB (119146458); dihydrolipoyl dehydrogenase: DLD; pyruvate dehydrogenase E2 component (dihydrolipoyllysine-residue acetyltransferase): DLAT (119158323).
- Pyruvate <=> (S)-Lactate. (S)-Lactate + NAD+ <=> Pyruvate + NADH + H+ (R00703, EC 1.1.1.27). Catalysed by L-lactate dehydrogenase: LDHB (119148229), 119154635.
- Pyruvate <=> L-Cysteine. L-Cysteine + H2O <=> Hydrogen sulfide + Pyruvate + Ammonia (R00782, EC 4.4.1.13). Catalysed by kynurenine---oxoglutarate transaminase / cysteine-S-conjugate beta-lyase / glutamine---phenylpyruvate transaminase: KYAT1, KYAT3.
- L-Cystine <=> Thiocysteine. L-Cystine + H2O <=> Pyruvate + Ammonia + Thiocysteine (R02408, EC 4.4.1.13). Catalysed by kynurenine---oxoglutarate transaminase / cysteine-S-conjugate beta-lyase / glutamine---phenylpyruvate transaminase: KYAT1, KYAT3.
- L-Cysteate <=> 3-Sulfopyruvate. L-Cysteate + 2-Oxoglutarate <=> 3-Sulfopyruvate + L-Glutamate (R02433, EC 2.6.1.1). Catalysed by aspartate aminotransferase, mitochondrial: GOT2.
- Mercaptopyruvate <=> L-Cysteine. L-Cysteine + 2-Oxoglutarate <=> Mercaptopyruvate + L-Glutamate (R00895, EC 2.6.1.3). Catalysed by cysteine transaminase: CISD1 (119153444).
- 3-Sulfinylpyruvate <=> 3-Sulfino-L-alanine. 3-Sulfino-L-alanine + 2-Oxoglutarate <=> 3-Sulfinylpyruvate + L-Glutamate (R02619, EC 2.6.1.1). Catalysed by aspartate aminotransferase, mitochondrial: GOT2.
- L-Cysteine + [Enzyme]-cysteine <=> [Enzyme]-S-sulfanylcysteine. [Enzyme]-cysteine + L-Cysteine <=> [Enzyme]-S-sulfanylcysteine + L-Alanine (R07460, EC 2.8.1.7). Catalysed by cysteine desulfurase: NFS1 (119154237).
- 3-Sulfino-L-alanine <=> Hypotaurine. 3-Sulfino-L-alanine <=> Hypotaurine + CO2 (R02466, EC 4.1.1.15). Catalysed by glutamate decarboxylase: GAD2, GAD1.
- Taurine <=> L-Cysteate. L-Cysteate <=> Taurine + CO2 (R01682, EC 4.1.1.15). Catalysed by glutamate decarboxylase: GAD2, GAD1.
- Mercaptopyruvate <=> L-Cysteine. L-Cysteine + 2-Oxoglutarate <=> Mercaptopyruvate + Glutamate (R00896, EC 2.6.1.1). Catalysed by aspartate aminotransferase, mitochondrial: GOT2.
- Phosphoenolpyruvate <=> Pyruvate. Nucleoside triphosphate + Pyruvate <=> NDP + Phosphoenolpyruvate (R02320, EC 2.7.1.40). Catalysed by pyruvate kinase: PKM.
- Oxaloacetate <=> L-Aspartate. L-Aspartate + H2O + Oxygen <=> Oxaloacetate + Ammonia + Hydrogen peroxide (R00357, EC 1.4.3.2). Catalysed by L-amino-acid oxidase: IL4I1.
- 2-Oxoglutarate <=> Succinyl-CoA. 2-Oxoglutarate + CoA + NAD+ <=> Succinyl-CoA + CO2 + NADH + H+ (R08549, EC 1.2.1.105). Catalysed by 2-oxoglutarate dehydrogenase E1 component: OGDH, OGDHL; dihydrolipoyl dehydrogenase: DLD; 2-oxoglutarate dehydrogenase E2 component (dihydrolipoamide succinyltransferase): DLST.
- D-Glutamate <=> D-Glutamine. D-Glutamine + H2O <=> D-Glutamate + Ammonia (R01579, EC 3.5.1.2). Catalysed by glutaminase: GLS.
- D-Glutamate <=> 5-Oxo-D-proline. D-Glutamate <=> 5-Oxo-D-proline + H2O (R01583, EC 4.2.1.48). Catalysed by D-glutamate cyclase: DGLUCY (119151233).
- trans,trans-Farnesyl diphosphate <=> Squalene. 2 trans,trans-Farnesyl diphosphate + NADPH + H+ <=> Squalene + 2 Diphosphate + NADP+ (R06223, EC 2.5.1.21). Catalysed by farnesyl-diphosphate farnesyltransferase: FDFT1.
- Desmosterol <=> Cholesterol. Cholesterol + NADP+ <=> Desmosterol + H+ + NADPH (R01457, EC 1.3.1.72). Catalysed by Delta24-sterol reductase: DHCR24.
- 7-Dehydrodesmosterol <=> 7-Dehydrocholesterol. 7-Dehydrodesmosterol + NADPH + H+ <=> 7-Dehydrocholesterol + NADP+ (R07507, EC 1.3.1.72). Catalysed by Delta24-sterol reductase: DHCR24.
- Lathosterol <=> 5alpha-Cholesta-7,24-dien-3beta-ol. Lathosterol + NADP+ <=> 5alpha-Cholesta-7,24-dien-3beta-ol + NADPH + H+ (R05703, EC 1.3.1.72). Catalysed by Delta24-sterol reductase: DHCR24.
- 2-Methylpropanoyl-CoA <=> 2-Methylprop-2-enoyl-CoA. 2-Methylpropanoyl-CoA + Acceptor <=> 2-Methylprop-2-enoyl-CoA + Reduced acceptor (R02661, EC 1.3.8.1, 1.3.8.5). Catalysed by butyryl-CoA dehydrogenase: ACADS; short-chain 2-methylacyl-CoA dehydrogenase: ACADSB.
- 2-Methylprop-2-enoyl-CoA <=> (S)-3-Hydroxyisobutyryl-CoA. 2-Methylprop-2-enoyl-CoA + H2O <=> (S)-3-Hydroxyisobutyryl-CoA (R04224, EC 4.2.1.17). Catalysed by enoyl-CoA hydratase: ECHS1; enoyl-CoA hydratase / 3-hydroxyacyl-CoA dehydrogenase / 3,2-trans-enoyl-CoA isomerase: EHHADH; enoyl-CoA hydratase / long-chain 3-hydroxyacyl-CoA dehydrogenase: HADHA.
- (S)-3-Hydroxyisobutyryl-CoA <=> (S)-3-Hydroxyisobutyrate. (S)-3-Hydroxyisobutyryl-CoA + H2O <=> CoA + (S)-3-Hydroxyisobutyrate (R05064, EC 3.1.2.4). Catalysed by 3-hydroxyisobutyryl-CoA hydrolase: HIBCH.
- (S)-3-Hydroxyisobutyrate <=> (S)-Methylmalonate semialdehyde. (S)-3-Hydroxyisobutyrate + NAD+ <=> (S)-Methylmalonate semialdehyde + NADH + H+ (R05066, EC 1.1.1.31). Catalysed by 3-hydroxyisobutyrate dehydrogenase: HIBADH (119146856).
- (S)-Methylmalonate semialdehyde <=> Propanoyl-CoA. (S)-Methylmalonate semialdehyde + CoA + NAD+ <=> Propanoyl-CoA + CO2 + NADH + H+ (R00935, EC 1.2.1.27). Catalysed by malonate-semialdehyde dehydrogenase (acetylating) / methylmalonate-semialdehyde dehydrogenase: ALDH6A1.
- (S)-Methylmalonate semialdehyde <=> Methylmalonate. (S)-Methylmalonate semialdehyde + NAD+ + H2O <=> Methylmalonate + NADH + H+ (R03869, EC 1.2.1.3). Catalysed by aldehyde dehydrogenase family 9 member A1: ALDH9A1; aldehyde dehydrogenase family 7 member A1: ALDH7A1.
- (S)-Methylmalonate semialdehyde <=> Methylmalonate. Methylmalonate + Hydrogen peroxide <=> (S)-Methylmalonate semialdehyde + Oxygen + H2O (R03871, EC 1.2.3.1). Catalysed by aldehyde oxidase: AOX1.
- 2-Methylpropanoyl-CoA <=> [Dihydrolipoyllysine-residue (2-methylpropanoyl)transferase] S-(2-methylpropanoyl)dihydrolipoyllysine. 2-Methylpropanoyl-CoA + Enzyme N6-(dihydrolipoyl)lysine <=> CoA + [Dihydrolipoyllysine-residue (2-methylpropanoyl)transferase] S-(2-methylpropanoyl)dihydrolipoyllysine (R02662, EC 2.3.1.168). Catalysed by 2-oxoisovalerate dehydrogenase E2 component (dihydrolipoyl transacylase): DBT.
- (9Z,12Z,15Z)-Octadecatrienoic acid <=> Phosphatidylcholine. Phosphatidylcholine + H2O <=> 1-Acyl-sn-glycero-3-phosphocholine + (9Z,12Z,15Z)-Octadecatrienoic acid (R07859, EC 3.1.1.4). Catalysed by secretory phospholipase A2: PLA2G12A (119145029), 119145319, PLA2G10 (119146885), 119149266, PLA2G12B (119153327), PLA2G1B (119154127); phospholipase B1, membrane-associated: PLB1 (119156256); cytosolic phospholipase A2: PLA2G4F (119150797); calcium-independent phospholipase A2: PLA2G6 (119148810).
- Phosphatidylcholine <=> Phosphatidate. Phosphatidylcholine + H2O <=> Phosphatidate + Choline (R01310, EC 3.1.4.4). Catalysed by phospholipase D1/2: PLD1 (119156606); phospholipase D3/4: PLD3 (119140491), PLD4 (119151737).
- Phenylpyruvate <=> 2-Hydroxy-3-phenylpropenoate (R01378, EC 5.3.2.1). Catalysed by phenylpyruvate tautomerase: MIF (119141454).
- L-Phenylalanine <=> Phenylpyruvate. L-Phenylalanine + H2O + Oxygen <=> Phenylpyruvate + Ammonia + Hydrogen peroxide (R00689, EC 1.4.3.2). Catalysed by L-amino-acid oxidase: IL4I1.
- 3-Fumarylpyruvate <=> Fumarate + Pyruvate. 3-Fumarylpyruvate + H2O <=> Fumarate + Pyruvate (R01085, EC 3.7.1.5). Catalysed by acylpyruvate hydrolase: FAHD1 (119146293).
- Gentisate aldehyde <=> 2,5-Dihydroxybenzoate. 2,5-Dihydroxybenzoate + Hydrogen peroxide <=> Gentisate aldehyde + Oxygen + H2O (R02657, EC 1.2.3.1). Catalysed by aldehyde oxidase: AOX1.
- L-Phenylalanine <=> Phenethylamine. L-Phenylalanine <=> Phenethylamine + CO2 (R00699, EC 4.1.1.28). Catalysed by aromatic-L-amino-acid/L-tryptophan decarboxylase: DDC.
- L-Tyrosine + 3,4-Dihydroxy-L-phenylalanine <=> Dopaquinone. 3,4-Dihydroxy-L-phenylalanine + L-Tyrosine + Oxygen <=> Dopaquinone + 3,4-Dihydroxy-L-phenylalanine + H2O (R02078, EC 1.14.18.1). Catalysed by tyrosinase: TYR.
- 3-(4-Hydroxyphenyl)pyruvate <=> 2-Hydroxy-3-(4-hydroxyphenyl)propenoate (R03342, EC 5.3.2.1). Catalysed by phenylpyruvate tautomerase: MIF.
- 4-Coumaryl alcohol <=> p-Hydroxyphenyl lignin (R04007, EC 1.11.1.7). Catalysed by peroxiredoxin 6: PRDX6 (119155215).
- Coniferyl alcohol <=> Guaiacyl lignin (R02596, EC 1.11.1.7). Catalysed by peroxiredoxin 6: PRDX6.
- Sinapyl alcohol <=> Syringyl lignin (R03919, EC 1.11.1.7). Catalysed by peroxiredoxin 6: PRDX6.
- cis-Aconitate <=> Itaconate. cis-Aconitate <=> Itaconate + CO2 (R02243, EC 4.1.1.6). Catalysed by aconitate decarboxylase: ACOD1 (119143781), 119157441.
- 3-Phospho-D-glyceroyl phosphate <=> 2,3-Bisphospho-D-glycerate (R01662, EC 5.4.2.4). Catalysed by bisphosphoglycerate/phosphoglycerate mutase: BPGM.
- 2,3-Bisphospho-D-glycerate <=> 3-Phospho-D-glycerate. 2,3-Bisphospho-D-glycerate + Protein histidine <=> 3-Phospho-D-glycerate + Protein N(tau)-phospho-L-histidine (R01516, EC 5.4.2.11). Catalysed by bisphosphoglycerate/phosphoglycerate mutase: BPGM.
- 2,3-Bisphospho-D-glycerate <=> 2-Phospho-D-glycerate. 2,3-Bisphospho-D-glycerate + H2O <=> 2-Phospho-D-glycerate + Orthophosphate (R09532, EC 3.1.3.80). Catalysed by multiple inositol-polyphosphate phosphatase / 2,3-bisphosphoglycerate 3-phosphatase: MINPP1 (119153392).
- D-Ribulose 5-phosphate <=> D-Ribulose. ATP + D-Ribulose <=> ADP + D-Ribulose 5-phosphate (R01526, EC 2.7.1.47). Catalysed by D-ribulokinase: FGGY (119155863).
- GTP <=> GMP. GTP + H2O <=> GMP + Diphosphate (R00426, EC 3.6.1.9). Catalysed by ectonucleotide pyrophosphatase/phosphodiesterase family member 1/3: ENPP1, ENPP3.
- GMP <=> GDP. GDP + H2O <=> GMP + Orthophosphate (R00328, EC 3.6.1.5, 3.6.1.6). Catalysed by apyrase: ENTPD3, ENTPD1, 119153605, 119154161; ectonucleoside triphosphate diphosphohydrolase 5/6: ENTPD5 (119151001), ENTPD6 (119156135); soluble calcium-activated nucleotidase 1: CANT1 (119155059); ectonucleoside triphosphate diphosphohydrolase 4: ENTPD4 (119140303).
- GDP <=> GTP. GTP + H2O <=> GDP + Orthophosphate (R00335, EC 3.6.1.5). Catalysed by apyrase: ENTPD3, ENTPD1, 119153605, 119154161.
- Guanosine 3'-diphosphate 5'-triphosphate <=> Guanosine 3',5'-bis(diphosphate). Guanosine 3'-diphosphate 5'-triphosphate + H2O <=> Guanosine 3',5'-bis(diphosphate) + Orthophosphate (R03409, EC 3.6.1.11). Catalysed by exopolyphosphatase: PRUNE1 (119139942).
- GDP <=> GTP. GTP + Pyruvate <=> GDP + Phosphoenolpyruvate (R00430, EC 2.7.1.40). Catalysed by pyruvate kinase: PKM.
- GTP <=> 3',5'-Cyclic GMP. GTP <=> 3',5'-Cyclic GMP + Diphosphate (R00434, EC 4.6.1.1, 4.6.1.2). Catalysed by adenylate cyclase 1: ADCY1 (119146946); adenylate cyclase 2: ADCY2 (119145176); adenylate cyclase 3: ADCY3 (119149532); adenylate cyclase 5: ADCY5 (119152092); adenylate cyclase 6: 119139913; adenylate cyclase 7: ADCY7 (119157662); adenylate cyclase 8: ADCY8 (119145366); adenylate cyclase 9: ADCY9 (119145858); guanylate cyclase soluble subunit alpha: GUCY1A2 (119143183), GUCY1A1 (119143656); guanylate cyclase soluble subunit beta: GUCY1B1 (119143648), 119157083; heat-stable enterotoxin receptor: GUCY2C (119149288); atrial natriuretic peptide receptor 1: NPR1 (119140125).
- 3',5'-Cyclic GMP <=> GMP. 3',5'-Cyclic GMP + H2O <=> GMP (R01234, EC 3.1.4.17, 3.1.4.35). Catalysed by dual 3',5'-cyclic-AMP and -GMP phosphodiesterase 11: PDE11A (119152409); calcium/calmodulin-dependent 3',5'-cyclic nucleotide phosphodiesterase: PDE1B (119140233), PDE1C (119147342), PDE1A (119152636); rod cGMP-specific 3',5'-cyclic phosphodiesterase subunit beta: PDE6B (119141760); cone cGMP-specific 3',5'-cyclic phosphodiesterase subunit alpha': PDE6C (119153167); retinal rod rhodopsin-sensitive cGMP 3',5'-cyclic phosphodiesterase subunit delta: PDE6D (119157016); retinal rod rhodopsin-sensitive cGMP 3',5'-cyclic phosphodiesterase subunit gamma: PDE6G (119155471); retinal cone rhodopsin-sensitive cGMP 3',5'-cyclic phosphodiesterase subunit gamma: PDE6H (119149263); high affinity cGMP-specific 3',5'-cyclic phosphodiesterase 9: PDE9A (119143484); cGMP-specific 3',5'-cyclic phosphodiesterase: PDE5A (119151064); cGMP-dependent 3',5'-cyclic phosphodiesterase: PDE2A (119143472); cAMP and cAMP-inhibited cGMP 3',5'-cyclic phosphodiesterase 10: PDE10A (119150189).
- Guanine <=> GMP. GMP + Diphosphate <=> Guanine + 5-Phospho-alpha-D-ribose 1-diphosphate (R01229, EC 2.4.2.8). Catalysed by hypoxanthine phosphoribosyltransferase: HPRT1 (119157377), 119158056.
- Xanthine <=> Xanthosine 5'-phosphate. Xanthosine 5'-phosphate + Diphosphate <=> Xanthine + 5-Phospho-alpha-D-ribose 1-diphosphate (R02142, EC 2.4.2.8). Catalysed by hypoxanthine phosphoribosyltransferase: HPRT1, 119158056.
- Xanthosine 5'-phosphate <=> Xanthosine. Xanthosine 5'-phosphate + H2O <=> Xanthosine + Orthophosphate (R02719, EC 3.1.3.5). Catalysed by 5'-nucleotidase: NT5C1A, NT5M, 119150118, NT5C2, 119154909, NT5C.
- 1,7-Dimethylxanthine <=> 1,7-Dimethyluric acid. 1,7-Dimethylxanthine + Oxygen + H2O <=> 1,7-Dimethyluric acid + Hydrogen peroxide (R07977, EC 1.17.3.2). Catalysed by xanthine dehydrogenase/oxidase: XDH.
- Deoxyguanosine <=> dGMP. ATP + Deoxyguanosine <=> ADP + dGMP (R01967, EC 2.7.1.113). Catalysed by deoxycitidine/deoxyadenosine/deoxyguanosine kinase: DCK (119150095), 119152248.
- Deoxyguanosine <=> dGMP. dGMP + H2O <=> Deoxyguanosine + Orthophosphate (R01968, EC 3.1.3.5, 3.1.3.89). Catalysed by 5'-nucleotidase: NT5C1A, NT5M, 119150118, NT5C2, 119154909, NT5C; 5'-deoxynucleotidase: HDDC2 (119149952).
- Dihydrofolate <=> Folate. Dihydrofolate + NAD+ <=> Folate + NADH + H+ (R02235, EC 1.5.1.3). Catalysed by dihydrofolate reductase: DHFR.
- Folate <=> Tetrahydrofolate. Tetrahydrofolate + 2 NAD+ <=> Folate + 2 NADH + 2 H+ (R00937, EC 1.5.1.3). Catalysed by dihydrofolate reductase: DHFR.
- Tetrahydrofolate <=> 10-Formyltetrahydrofolate. 10-Formyltetrahydrofolate + NADP+ + H2O <=> Tetrahydrofolate + CO2 + NADPH + H+ (R00941, EC 1.5.1.6). Catalysed by formyltetrahydrofolate dehydrogenase: ALDH1L2 (119148574).
- 5,10-Methylenetetrahydrofolate <=> 5-Methyltetrahydrofolate. 5-Methyltetrahydrofolate + NADP+ <=> 5,10-Methylenetetrahydrofolate + NADPH + H+ (R01224, EC 1.5.1.53). Catalysed by methylenetetrahydrofolate reductase (NADPH): MTHFR (119145118).
- Folinic acid <=> 5,10-Methenyltetrahydrofolate. ATP + Folinic acid + H+ <=> ADP + Orthophosphate + 5,10-Methenyltetrahydrofolate (R02301, EC 6.3.3.2). Catalysed by 5-formyltetrahydrofolate cyclo-ligase: 119151138.
- Tetrahydrofolate <=> 10-Formyltetrahydrofolate. L-Methionyl-tRNA + 10-Formyltetrahydrofolate <=> Tetrahydrofolate + N-Formylmethionyl-tRNA (R03940, EC 2.1.2.9). Catalysed by methionyl-tRNA formyltransferase: MTFMT (119150770).
- Tetrahydrofolate <=> 5,10-Methenyltetrahydrofolate. 5'-Phosphoribosylglycinamide + 5,10-Methenyltetrahydrofolate + H2O <=> 5'-Phosphoribosyl-N-formylglycinamide + Tetrahydrofolate (R04326, EC 2.1.2.2). Catalysed by phosphoribosylamine--glycine ligase / phosphoribosylglycinamide formyltransferase / phosphoribosylformylglycinamidine cyclo-ligase: GART, 119142871.
- Folate <=> Tetrahydrofolate. Tetrahydrofolate + 2 NADP+ <=> Folate + 2 NADPH + 2 H+ (R00940, EC 1.5.1.3). Catalysed by dihydrofolate reductase: DHFR.
- Dihydrofolate <=> Folate. Dihydrofolate + NADP+ <=> Folate + NADPH + H+ (R02236, EC 1.5.1.3). Catalysed by dihydrofolate reductase: DHFR.
- L-Methionine <=> 4-Methylthio-2-oxobutanoic acid. L-Methionine + H2O + Oxygen <=> 4-Methylthio-2-oxobutanoic acid + Ammonia + Hydrogen peroxide (R00648, EC 1.4.3.2). Catalysed by L-amino-acid oxidase: IL4I1.
- ADP <=> AMP. ADP + H2O <=> AMP + Orthophosphate (R00122, EC 3.6.1.5). Catalysed by apyrase: ENTPD3, ENTPD1, 119153605, 119154161.
- AMP <=> Adenosine. ATP + Adenosine <=> ADP + AMP (R00185, EC 2.7.1.20). Catalysed by adenosine kinase: ADK (119153750).
- AMP <=> Adenine. AMP + Diphosphate <=> Adenine + 5-Phospho-alpha-D-ribose 1-diphosphate (R00190, EC 2.4.2.7). Catalysed by adenine phosphoribosyltransferase: APRT (119157626).
- ATP <=> AMP. ATP + H2O <=> AMP + Diphosphate (R00087, EC 3.6.1.9). Catalysed by ectonucleotide pyrophosphatase/phosphodiesterase family member 1/3: ENPP1, ENPP3.
- ATP <=> 3',5'-Cyclic AMP. ATP <=> 3',5'-Cyclic AMP + Diphosphate (R00089, EC 4.6.1.1). Catalysed by adenylate cyclase 1: ADCY1; adenylate cyclase 2: ADCY2; adenylate cyclase 3: ADCY3; adenylate cyclase 5: ADCY5; adenylate cyclase 6: 119139913; adenylate cyclase 7: ADCY7; adenylate cyclase 8: ADCY8; adenylate cyclase 9: ADCY9.
- 3',5'-Cyclic AMP <=> AMP. 3',5'-Cyclic AMP + H2O <=> AMP (R00191, EC 3.1.4.17, 3.1.4.53). Catalysed by cAMP-specific phosphodiesterase 4: PDE4D (119141324), PDE4C (119147364), PDE4B (119155358); dual 3',5'-cyclic-AMP and -GMP phosphodiesterase 11: PDE11A; calcium/calmodulin-dependent 3',5'-cyclic nucleotide phosphodiesterase: PDE1B, PDE1C, PDE1A; cGMP-dependent 3',5'-cyclic phosphodiesterase: PDE2A; high affinity cAMP-specific 3',5'-cyclic phosphodiesterase 7: PDE7A (119143968), PDE7B (119149809); high affinity cAMP-specific and IBMX-insensitive 3',5'-cyclic phosphodiesterase 8: PDE8B (119140951), PDE8A (119151093); cAMP and cAMP-inhibited cGMP 3',5'-cyclic phosphodiesterase 10: PDE10A.
- dATP <=> dADP. dATP + Pyruvate <=> dADP + Phosphoenolpyruvate (R01138, EC 2.7.1.40). Catalysed by pyruvate kinase: PKM.
- dADP <=> dAMP. ATP + dAMP <=> ADP + dADP (R01547, EC 2.7.4.3). Catalysed by adenylate kinase: AK6.
- dAMP <=> Deoxyadenosine. dAMP + H2O <=> Deoxyadenosine + Orthophosphate (R02088, EC 3.1.3.5, 3.1.3.89). Catalysed by 5'-nucleotidase: NT5C1A, NT5M, 119150118, NT5C2, 119154909, NT5C; 5'-deoxynucleotidase: HDDC2.
- Deoxyadenosine <=> Deoxyinosine. Deoxyadenosine + H2O <=> Deoxyinosine + Ammonia (R02556, EC 3.5.4.4). Catalysed by adenosine deaminase: ADA.
- dAMP <=> Deoxyadenosine. ATP + Deoxyadenosine <=> ADP + dAMP (R02089, EC 2.7.1.76). Catalysed by deoxycitidine/deoxyadenosine/deoxyguanosine kinase: DCK, 119152248.
- Sulfite <=> Sulfate. Sulfite + Oxygen + H2O <=> Sulfate + Hydrogen peroxide (R00533, EC 1.8.3.1). Catalysed by sulfite oxidase: SUOX (119140102).
- Hydrogen sulfide <=> S-Sulfanylglutathione. Hydrogen sulfide + Glutathione + Quinone <=> S-Sulfanylglutathione + Hydroquinone (R11929, EC 1.8.5.8). Catalysed by eukaryotic sulfide quinone oxidoreductase: SQOR (119151566).
- Cob(I)yrinate a,c diamide <=> Adenosyl cobyrinate a,c diamide. Cob(I)yrinate a,c diamide + ATP <=> Adenosyl cobyrinate a,c diamide + Triphosphate (R05220, EC 2.5.1.17). Catalysed by cob(I)alamin adenosyltransferase: MMAB.
- 1-(5'-Phosphoribosyl)-5-amino-4-imidazolecarboxamide <=> 5-Amino-4-imidazolecarboxyamide. 1-(5'-Phosphoribosyl)-5-amino-4-imidazolecarboxamide + Diphosphate <=> 5-Amino-4-imidazolecarboxyamide + 5-Phospho-alpha-D-ribose 1-diphosphate (R04378, EC 2.4.2.7). Catalysed by adenine phosphoribosyltransferase: APRT.
- IMP <=> Hypoxanthine. IMP + Diphosphate <=> Hypoxanthine + 5-Phospho-alpha-D-ribose 1-diphosphate (R01132, EC 2.4.2.8). Catalysed by hypoxanthine phosphoribosyltransferase: HPRT1, 119158056.
- IMP <=> GMP. IMP + Ammonia + NADP+ <=> GMP + NADPH + H+ (R01134, EC 1.7.1.7). Catalysed by GMP reductase: GMPR (119144771).
- 3-Methyl-2-oxobutanoic acid <=> [Dihydrolipoyllysine-residue (2-methylpropanoyl)transferase] S-(2-methylpropanoyl)dihydrolipoyllysine. 3-Methyl-2-oxobutanoic acid + Enzyme N6-(lipoyl)lysine <=> [Dihydrolipoyllysine-residue (2-methylpropanoyl)transferase] S-(2-methylpropanoyl)dihydrolipoyllysine + CO2 (R01701, EC 1.2.4.4). Catalysed by 2-oxoisovalerate dehydrogenase E1 component subunit alpha: BCKDHA.
- 2-Oxobutanoate <=> 2-(alpha-Hydroxypropyl)thiamine diphosphate. 2-Oxobutanoate + Thiamin diphosphate <=> 2-(alpha-Hydroxypropyl)thiamine diphosphate + CO2 (R10996, EC 1.2.4.4). Catalysed by 2-oxoisovalerate dehydrogenase E1 component subunit alpha: BCKDHA.
- 2-(alpha-Hydroxypropyl)thiamine diphosphate <=> Enzyme N6-(S-propyldihydrolipoyl)lysine. 2-(alpha-Hydroxypropyl)thiamine diphosphate + Enzyme N6-(lipoyl)lysine <=> Enzyme N6-(S-propyldihydrolipoyl)lysine + Thiamin diphosphate (R10997, EC 1.2.4.4). Catalysed by 2-oxoisovalerate dehydrogenase E1 component subunit alpha: BCKDHA.
- (S)-3-Methyl-2-oxopentanoic acid <=> [Dihydrolipoyllysine-residue (2-methylpropanoyl)transferase] S-(2-methylbutanoyl)dihydrolipoyllysine. (S)-3-Methyl-2-oxopentanoic acid + Enzyme N6-(lipoyl)lysine <=> [Dihydrolipoyllysine-residue (2-methylpropanoyl)transferase] S-(2-methylbutanoyl)dihydrolipoyllysine + CO2 (R04225, EC 1.2.4.4). Catalysed by 2-oxoisovalerate dehydrogenase E1 component subunit alpha: BCKDHA.
- (S)-2-Methylbutanoyl-CoA <=> [Dihydrolipoyllysine-residue (2-methylpropanoyl)transferase] S-(2-methylbutanoyl)dihydrolipoyllysine. (S)-2-Methylbutanoyl-CoA + Enzyme N6-(dihydrolipoyl)lysine <=> CoA + [Dihydrolipoyllysine-residue (2-methylpropanoyl)transferase] S-(2-methylbutanoyl)dihydrolipoyllysine (R03174, EC 2.3.1.168). Catalysed by 2-oxoisovalerate dehydrogenase E2 component (dihydrolipoyl transacylase): DBT.
- D-Fructose 1-phosphate <=> Glycerone phosphate. D-Fructose 1-phosphate <=> Glycerone phosphate + D-Glyceraldehyde (R02568, EC 4.1.2.13). Catalysed by fructose-bisphosphate aldolase, class I: ALDOB, ALDOC, ALDOA.
- alpha-D-Glucose <=> beta-D-Glucose (R01602, EC 5.1.3.3). Catalysed by aldose 1-epimerase: GALM.
- beta-D-Glucose <=> beta-D-Glucose 6-phosphate. ATP + beta-D-Glucose <=> ADP + beta-D-Glucose 6-phosphate (R01600, EC 2.7.1.2). Catalysed by glucokinase: GCK.
- alpha-D-Glucose 6-phosphate <=> alpha-D-Glucose. alpha-D-Glucose 6-phosphate + H2O <=> alpha-D-Glucose + Orthophosphate (R01788, EC 3.1.3.9). Catalysed by glucose-6-phosphatase: G6PC2 (119153006), G6PC3 (119158728), G6PC1 (119158766).
- (Man)1 (Ser/Thr)1 <=> (GlcNAc)1 (Man)1 (Ser/Thr)1. UDP-N-acetyl-D-glucosamine + G13027 <=> UDP + G13026 (R07619, EC 2.4.1.-). Catalysed by beta-1,2-N-acetylglucosaminyltransferase: POMGNT1 (119155675).
- CTP <=> CMP. CTP + H2O <=> CMP + Diphosphate (R00515, EC 3.6.1.9). Catalysed by ectonucleotide pyrophosphatase/phosphodiesterase family member 1/3: ENPP1, ENPP3.
- CMP <=> Cytidine. CMP + H2O <=> Cytidine + Orthophosphate (R00511, EC 3.1.3.5). Catalysed by 5'-nucleotidase: NT5C1A, NT5M, 119150118, NT5C2, 119154909, NT5C.
- Uracil <=> Pseudouridine 5'-phosphate. Uracil + D-Ribose 5-phosphate <=> Pseudouridine 5'-phosphate + H2O (R01055, EC 4.2.1.70). Catalysed by pseudouridylate synthase / pseudouridine kinase: 119148718.
